M_Bacteroides_ovatus_ATCC_8483 (IdunBurgos/SteadierCom-Case-Studies): Cell Envelope Biosynthesis
Organism: Bacteroides ovatus ATCC 8483
52 reactions and 40 genes.
The model file names no subsystems; reactions are grouped by the subsystem or pathway that their identifiers have in BiGG, VMH, KEGG or MetaCyc, so a group may be only a fragment of its pathway.

reaction | equation | compartment | EC | gene rule | PMID
3-oxoacyl-[acyl-carrier-protein] reductase (n-C4:0) | Acetoacetyl-ACP + proton + Nicotinamide adenine dinucleotide phosphate - reduced ⇌ (3R)-3-Hydroxyacyl-[acyl-carrier protein] + Nicotinamide adenine dinucleotide phosphate | cytoplasm | 1.1.1.100 | 411476.11.peg.1077 or 411476.11.peg.1217 or 411476.11.peg.1437 or 411476.11.peg.1447 or 411476.11.peg.3069 or 411476.11.peg.390 | -
3-hydroxyacyl-[acyl-carrier-protein] dehydratase (n-C4:0) | (3R)-3-Hydroxyacyl-[acyl-carrier protein] → But-2-enoyl-[acyl-carrier protein] + Water | cytoplasm | 4.2.1.59 | 411476.11.peg.4291 | -
enoyl-[acyl-carrier-protein] reductase (NADH) (n-C4:0) | But-2-enoyl-[acyl-carrier protein] + proton + Nicotinamide adenine dinucleotide - reduced → Butyryl-ACP (n-C4:0ACP) + Nicotinamide adenine dinucleotide | cytoplasm | 1.3.1.9 | 411476.11.peg.4279 | -
3-oxoacyl-[acyl-carrier-protein] synthase (n-C6:0) | Butyryl-ACP (n-C4:0ACP) + proton + Malonyl-[acyl-carrier protein] → 3-Oxohexanoyl-[acyl-carrier protein] + acyl carrier protein + Carbon dioxide | cytoplasm | 2.3.1.41 | (411476.11.peg.1327 and 411476.11.peg.1438 and 411476.11.peg.1440 and 411476.11.peg.1446 and 411476.11.peg.3461) or (411476.11.peg.1327 and 411476.11.peg.2160) or (411476.11.peg.1440 and 411476.11.peg.3461) or (411476.11.peg.2160 and 411476.11.peg.3461) | -
3-oxoacyl-[acyl-carrier-protein] reductase (n-C6:0) | 3-Oxohexanoyl-[acyl-carrier protein] + proton + Nicotinamide adenine dinucleotide phosphate - reduced ⇌ (R)-3-Hydroxyhexanoyl-[acyl-carrier protein] + Nicotinamide adenine dinucleotide phosphate | cytoplasm | 1.1.1.100 | 411476.11.peg.1077 or 411476.11.peg.1217 or 411476.11.peg.1437 or 411476.11.peg.1447 or 411476.11.peg.3069 or 411476.11.peg.390 | -
3-hydroxyacyl-[acyl-carrier-protein] dehydratase (n-C6:0) | (R)-3-Hydroxyhexanoyl-[acyl-carrier protein] → Water + trans-Hex-2-enoyl-[acyl-carrier protein] | cytoplasm | 4.2.1.59 | 411476.11.peg.4291 | -
enoyl-[acyl-carrier-protein] reductase (NADH) (n-C6:0) | proton + Nicotinamide adenine dinucleotide - reduced + trans-Hex-2-enoyl-[acyl-carrier protein] → Hexanoyl-ACP (n-C6:0ACP) + Nicotinamide adenine dinucleotide | cytoplasm | 1.3.1.9 | 411476.11.peg.4279 | -
3-oxoacyl-[acyl-carrier-protein] synthase (n-C8:0) | proton + Hexanoyl-ACP (n-C6:0ACP) + Malonyl-[acyl-carrier protein] → 3-Oxooctanoyl-[acyl-carrier protein] + acyl carrier protein + Carbon dioxide | cytoplasm | 2.3.1.41 | (411476.11.peg.1327 and 411476.11.peg.1438 and 411476.11.peg.1440 and 411476.11.peg.1446 and 411476.11.peg.3461) or (411476.11.peg.1327 and 411476.11.peg.2160) or (411476.11.peg.1440 and 411476.11.peg.3461) or (411476.11.peg.2160 and 411476.11.peg.3461) | -
3-oxoacyl-[acyl-carrier-protein] reductase (n-C8:0) | 3-Oxooctanoyl-[acyl-carrier protein] + proton + Nicotinamide adenine dinucleotide phosphate - reduced ⇌ (R)-3-Hydroxyoctanoyl-[acyl-carrier protein] + Nicotinamide adenine dinucleotide phosphate | cytoplasm | 1.1.1.100 | 411476.11.peg.1077 or 411476.11.peg.1217 or 411476.11.peg.1437 or 411476.11.peg.1447 or 411476.11.peg.3069 or 411476.11.peg.390 | -
3-hydroxyacyl-[acyl-carrier-protein] dehydratase (n-C8:0) | (R)-3-Hydroxyoctanoyl-[acyl-carrier protein] → Water + trans-Oct-2-enoyl-[acyl-carrier protein] | cytoplasm | 4.2.1.59 | 411476.11.peg.4291 | -
enoyl-[acyl-carrier-protein] reductase (NADH) (n-C8:0) | proton + Nicotinamide adenine dinucleotide - reduced + trans-Oct-2-enoyl-[acyl-carrier protein] → Nicotinamide adenine dinucleotide + Octanoyl-ACP (n-C8:0ACP) | cytoplasm | 1.3.1.9 | 411476.11.peg.4279 | -
3-oxoacyl-[acyl-carrier-protein] synthase (n-C10:0) | proton + Malonyl-[acyl-carrier protein] + Octanoyl-ACP (n-C8:0ACP) → 3-Oxodecanoyl-[acyl-carrier protein] + acyl carrier protein + Carbon dioxide | cytoplasm | 2.3.1.41 | (411476.11.peg.1327 and 411476.11.peg.1438 and 411476.11.peg.1440 and 411476.11.peg.1446 and 411476.11.peg.3461) or (411476.11.peg.1327 and 411476.11.peg.2160) or (411476.11.peg.1440 and 411476.11.peg.3461) or (411476.11.peg.2160 and 411476.11.peg.3461) | -
3-oxoacyl-[acyl-carrier-protein] reductase (n-C10:0) | 3-Oxodecanoyl-[acyl-carrier protein] + proton + Nicotinamide adenine dinucleotide phosphate - reduced ⇌ (R)-3-Hydroxydecanoyl-[acyl-carrier protein] + Nicotinamide adenine dinucleotide phosphate | cytoplasm | 1.1.1.100 | 411476.11.peg.1077 or 411476.11.peg.1217 or 411476.11.peg.1437 or 411476.11.peg.1447 or 411476.11.peg.3069 or 411476.11.peg.390 | -
3-hydroxyacyl-[acyl-carrier-protein] dehydratase (n-C10:0) | (R)-3-Hydroxydecanoyl-[acyl-carrier protein] → Water + trans-Dec-2-enoyl-[acyl-carrier protein] | cytoplasm | 4.2.1.59 | 411476.11.peg.4291 | -
enoyl-[acyl-carrier-protein] reductase (NADH) (n-C10:0) | proton + Nicotinamide adenine dinucleotide - reduced + trans-Dec-2-enoyl-[acyl-carrier protein] → Decanoyl-ACP (n-C10:0ACP) + Nicotinamide adenine dinucleotide | cytoplasm | 1.3.1.9 | 411476.11.peg.4279 | -
3-oxoacyl-[acyl-carrier-protein] synthase (n-C12:0) | Decanoyl-ACP (n-C10:0ACP) + proton + Malonyl-[acyl-carrier protein] → 3-Oxododecanoyl-[acyl-carrier protein] + acyl carrier protein + Carbon dioxide | cytoplasm | 2.3.1.41 | (411476.11.peg.1327 and 411476.11.peg.1438 and 411476.11.peg.1440 and 411476.11.peg.1446 and 411476.11.peg.3461) or (411476.11.peg.1327 and 411476.11.peg.2160) or (411476.11.peg.1440 and 411476.11.peg.3461) or (411476.11.peg.2160 and 411476.11.peg.3461) | -
3-oxoacyl-[acyl-carrier-protein] reductase (n-C12:0) | 3-Oxododecanoyl-[acyl-carrier protein] + proton + Nicotinamide adenine dinucleotide phosphate - reduced ⇌ (R)-3-Hydroxydodecanoyl-[acyl-carrier protein] + Nicotinamide adenine dinucleotide phosphate | cytoplasm | 1.1.1.100 | 411476.11.peg.1077 or 411476.11.peg.1217 or 411476.11.peg.1437 or 411476.11.peg.1447 or 411476.11.peg.3069 or 411476.11.peg.390 | -
3-hydroxyacyl-[acyl-carrier-protein] dehydratase (n-C12:0) | (R)-3-Hydroxydodecanoyl-[acyl-carrier protein] → Water + trans-Dodec-2-enoyl-[acyl-carrier protein] | cytoplasm | 4.2.1.59 | 411476.11.peg.4291 | -
enoyl-[acyl-carrier-protein] reductase (NADH) (n-C12:0) | proton + Nicotinamide adenine dinucleotide - reduced + trans-Dodec-2-enoyl-[acyl-carrier protein] → Dodecanoyl-ACP (n-C12:0ACP) + Nicotinamide adenine dinucleotide | cytoplasm | 1.3.1.9 | 411476.11.peg.4279 | -
3-oxoacyl-[acyl-carrier-protein] synthase (n-C14:0) | Dodecanoyl-ACP (n-C12:0ACP) + proton + Malonyl-[acyl-carrier protein] → 3-Oxotetradecanoyl-[acyl-carrier protein] + acyl carrier protein + Carbon dioxide | cytoplasm | 2.3.1.41 | (411476.11.peg.1327 and 411476.11.peg.1438 and 411476.11.peg.1440 and 411476.11.peg.1446 and 411476.11.peg.3461) or (411476.11.peg.1327 and 411476.11.peg.2160) or (411476.11.peg.1440 and 411476.11.peg.3461) or (411476.11.peg.2160 and 411476.11.peg.3461) | -
3-oxoacyl-[acyl-carrier-protein] reductase (n-C14:0) | 3-Oxotetradecanoyl-[acyl-carrier protein] + proton + Nicotinamide adenine dinucleotide phosphate - reduced ⇌ (R)-3-Hydroxytetradecanoyl-[acyl-carrier protein] + Nicotinamide adenine dinucleotide phosphate | cytoplasm | 1.1.1.100 | 411476.11.peg.1077 or 411476.11.peg.1217 or 411476.11.peg.1437 or 411476.11.peg.1447 or 411476.11.peg.3069 or 411476.11.peg.390 | -
3-hydroxyacyl-[acyl-carrier-protein] dehydratase (n-C14:0) | (R)-3-Hydroxytetradecanoyl-[acyl-carrier protein] → Water + trans-Tetradec-2-enoyl-[acyl-carrier protein] | cytoplasm | 4.2.1.59 | 411476.11.peg.4291 | -
enoyl-[acyl-carrier-protein] reductase (NADH) (n-C14:0) | proton + Nicotinamide adenine dinucleotide - reduced + trans-Tetradec-2-enoyl-[acyl-carrier protein] → Myristoyl-ACP (n-C14:0ACP) + Nicotinamide adenine dinucleotide | cytoplasm | 1.3.1.9 | 411476.11.peg.4279 | -
3-oxoacyl-[acyl-carrier-protein] synthase (n-C16:0) | proton + Malonyl-[acyl-carrier protein] + Myristoyl-ACP (n-C14:0ACP) → 3-Oxohexadecanoyl-[acyl-carrier protein] + acyl carrier protein + Carbon dioxide | cytoplasm | 2.3.1.41 | (411476.11.peg.1327 and 411476.11.peg.1438 and 411476.11.peg.1440 and 411476.11.peg.1446 and 411476.11.peg.3461) or (411476.11.peg.1327 and 411476.11.peg.2160) or (411476.11.peg.1440 and 411476.11.peg.3461) or (411476.11.peg.2160 and 411476.11.peg.3461) | -
3-oxoacyl-[acyl-carrier-protein] reductase (n-C16:0) | 3-Oxohexadecanoyl-[acyl-carrier protein] + proton + Nicotinamide adenine dinucleotide phosphate - reduced ⇌ R-3-hydroxypalmitoyl-[acyl-carrier protein] + Nicotinamide adenine dinucleotide phosphate | cytoplasm | 1.1.1.100 | 411476.11.peg.1077 or 411476.11.peg.1217 or 411476.11.peg.1437 or 411476.11.peg.1447 or 411476.11.peg.3069 or 411476.11.peg.390 | -
3-hydroxyacyl-[acyl-carrier-protein] dehydratase (n-C16:0) | R-3-hydroxypalmitoyl-[acyl-carrier protein] → Water + trans-Hexadec-2-enoyl-[acyl-carrier protein] | cytoplasm | 4.2.1.59 | 411476.11.peg.4291 | -
enoyl-[acyl-carrier-protein] reductase (NADH) (n-C16:0) | proton + Nicotinamide adenine dinucleotide - reduced + trans-Hexadec-2-enoyl-[acyl-carrier protein] → Nicotinamide adenine dinucleotide + Palmitoyl-ACP (n-C16:0ACP) | cytoplasm | 1.3.1.9 | 411476.11.peg.4279 | -
3-oxoacyl-[acyl-carrier-protein] synthase (n-C18:0) | proton + Malonyl-[acyl-carrier protein] + Palmitoyl-ACP (n-C16:0ACP) → 3-Oxooctadecanoyl-[acyl-carrier protein] + acyl carrier protein + Carbon dioxide | cytoplasm | 2.3.1.41 | (411476.11.peg.1327 and 411476.11.peg.1438 and 411476.11.peg.1440 and 411476.11.peg.3461) or (411476.11.peg.1327 and 411476.11.peg.2160) or (411476.11.peg.1440 and 411476.11.peg.3461) or (411476.11.peg.2160 and 411476.11.peg.3461) | -
3-oxoacyl-[acyl-carrier-protein] reductase (n-C18:0) | 3-Oxooctadecanoyl-[acyl-carrier protein] + proton + Nicotinamide adenine dinucleotide phosphate - reduced ⇌ (R)-3-Hydroxyoctadecanoyl-[acyl-carrier protein] + Nicotinamide adenine dinucleotide phosphate | cytoplasm | 1.1.1.100 | 411476.11.peg.1077 or 411476.11.peg.1217 or 411476.11.peg.1437 or 411476.11.peg.1447 or 411476.11.peg.3069 or 411476.11.peg.390 | -
3-hydroxyacyl-[acyl-carrier-protein] dehydratase (n-C18:0) | (R)-3-Hydroxyoctadecanoyl-[acyl-carrier protein] → Water + trans-octadec-2-enoyl-[acyl-carrier protein] | cytoplasm | 4.2.1.59 | 411476.11.peg.4291 | -
enoyl-[acyl-carrier-protein] reductase (NADH) (n-C18:0) | proton + Nicotinamide adenine dinucleotide - reduced + trans-octadec-2-enoyl-[acyl-carrier protein] → Nicotinamide adenine dinucleotide + Octadecanoyl-ACP (n-C18:0ACP) | cytoplasm | 1.3.1.9 | 411476.11.peg.4279 | -
glucosamine-1-phosphate N-acetyltransferase | Acetyl-CoA + D-Glucosamine 1-phosphate → N-Acetyl-D-glucosamine 1-phosphate + Coenzyme A + proton | cytoplasm | 2.3.1.157 | 411476.11.3228_5_4.peg | -
UDP-N-Acetylglucosamine Diphosphorylase | N-Acetyl-D-glucosamine 1-phosphate + proton + UTP → Diphosphate + UDP-N-acetyl-alpha-D-glucosamine(2-) | cytoplasm | 2.7.7.23 | 411476.11.3228_5_4.peg | -
UDP-N-acetylglucosamine:undecaprenylphosphate N-acetylglucosamine -1-phosphate transferase | UDP-N-acetyl-alpha-D-glucosamine(2-) + Undecaprenyl phosphate → UMP + Undecaprenyl diphospho N-acetyl-glucosamine | cytoplasm | 2.7.8.33 | 411476.11.peg.3185 or 411476.11.peg.9 | -
UDP-N-acetylglucosamine 2-epimerase | UDP-N-acetyl-alpha-D-glucosamine(2-) ⇌ UDP-N-acetyl-D-mannosamine | cytoplasm | 5.1.3.14 | 411476.11.peg.3378 | -
UDP-N-acetylglucosamine-N-acetylmuramyl-(pentapeptide)pyrophosphoryl-undecaprenol N-acetylglucosamine transferase | UDP-N-acetyl-alpha-D-glucosamine(2-) + Undecaprenyl-diphospho-N-acetylmuramoyl-L-alanyl-D-glutamyl-meso-2,6-diaminopimeloyl-D-alanyl-D-alanine → proton + Undecaprenyl-diphospho-N-acetylmuramoyl-(N-acetylglucosamine)-L-ala-D-glu-meso-2,6-diaminopimeloyl-D-ala-D-ala + UDP | cytoplasm | 2.4.1.227 | 411476.11.peg.2064 | -
Glucose-1-Phosphate Thymidylyltransferase | dTTP + D-Glucose 1-phosphate + proton → dTDP-glucose(2-) + Diphosphate | cytoplasm | 2.7.7.24 | 411476.11.peg.1055 or 411476.11.peg.3184 | -
DTDPglucose 4, 6-Dehydratase | dTDP-glucose(2-) → dTDP-4-dehydro-6-deoxy-alpha-D-glucose(2-) + Water | cytoplasm | 4.2.1.46 | 411476.11.peg.1054 or 411476.11.peg.1619 or 411476.11.peg.3183 or 411476.11.peg.3475 | -
DTDP-4-Dehydrorhamnose 3, 5-Epimerase | dTDP-4-dehydro-6-deoxy-alpha-D-glucose(2-) → dTDP-4-dehydro-6-deoxy-L-mannose(2-) | cytoplasm | 5.1.3.13 | 411476.11.peg.287 | -
UTP-glucose-1-phosphate uridylyltransferase (irreversible) | D-Glucose 1-phosphate + proton + UTP → Diphosphate + UDPglucose | cytoplasm | 2.7.7.64, 2.7.7.9 | - | -
Glutamine-Fructose-6-Phosphate Transaminase | D-Fructose 6-phosphate + L-glutamine → D-Glucosamine 6-phosphate + L-glutamate | cytoplasm | 2.6.1.16 | 411476.11.3194.peg | -
phosphoglucosamine mutase | D-Glucosamine 1-phosphate ⇌ D-Glucosamine 6-phosphate | cytoplasm | 5.4.2.10 | 411476.11.1459_3.peg | -
glutamate racemase | D-Glutamate ⇌ L-glutamate | cytoplasm | 5.1.1.3 | 411476.11.2994.peg | -
Mannose-1-Phosphate Guanylyltransferase (GDP) | GDP + proton + D-Mannose 1-phosphate → GDP-alpha-D-mannose(2-) + hydrogenphosphate | cytoplasm | 2.7.7.22 | 411476.11.peg.3169 or 411476.11.peg.715 | -
Myo-Inositol 1-Phosphatase | Water + 1D-myo-inositol 1-phosphate(2-) → myo-inositol + hydrogenphosphate | cytoplasm | 3.1.3.25 | 411476.11.peg.745 | -
UDP-N-acetylenolpyruvoylglucosamine reductase | proton + Nicotinamide adenine dinucleotide phosphate - reduced + UDP-N-acetyl-3-O-(1-carboxyvinyl)-D-glucosamine → Nicotinamide adenine dinucleotide phosphate + UDP-N-acetylmuramate | cytoplasm | 1.1.1.158 | 411476.11.peg.1234 | -
UDP-N-acetylmuramoyl-L-alanine synthetase | L-alanine + ATP + UDP-N-acetylmuramate → ADP + proton + hydrogenphosphate + UDP-N-acetylmuramoyl-L-alanine | cytoplasm | 6.3.2.8 | 411476.11.peg.2065 | -
UDP-N-acetylmuramoyl-L-alanyl-D-glutamate synthetase | ATP + D-Glutamate + UDP-N-acetylmuramoyl-L-alanine → ADP + proton + hydrogenphosphate + UDP-N-acetylmuramoyl-L-alanyl-D-glutamate | cytoplasm | 6.3.2.9 | 411476.11.peg.2062 | -
UDP-N-acetylmuramoyl-L-alanyl-D-glutamyl-meso-2,6-diaminopimelate synthetase | meso-2,6-Diaminoheptanedioate + ATP + UDP-N-acetylmuramoyl-L-alanyl-D-glutamate → ADP + proton + hydrogenphosphate + UDP-N-acetylmuramoyl-L-alanyl-D-gamma-glutamyl-meso-2,6-diaminopimelate | cytoplasm | 6.3.2.13 | 411476.11.peg.2059 | -
UDP-N-acetylmuramoyl-L-alanyl-D-glutamyl-meso-2,6-diaminopimeloyl-D-alanyl-D-alanine synthetase | D-Alanyl-D-alanine + ATP + UDP-N-acetylmuramoyl-L-alanyl-D-gamma-glutamyl-meso-2,6-diaminopimelate → ADP + proton + hydrogenphosphate + UDP-N-acetylmuramoyl-L-alanyl-D-glutamyl-meso-2,6-diaminopimeloyl-D-alanyl-D-alanine | cytoplasm | 6.3.2.15 | 411476.11.peg.2936 or 411476.11.peg.4153 | -
phospho-N-acetylmuramoyl-pentapeptide-transferase (meso-2,6-diaminopimelate) | Undecaprenyl phosphate + UDP-N-acetylmuramoyl-L-alanyl-D-glutamyl-meso-2,6-diaminopimeloyl-D-alanyl-D-alanine → Undecaprenyl-diphospho-N-acetylmuramoyl-L-alanyl-D-glutamyl-meso-2,6-diaminopimeloyl-D-alanyl-D-alanine + UMP | cytoplasm | 2.7.8.13 | 411476.11.peg.2060 | -
undecaprenyl-diphosphatase | Water + Undecaprenyl diphosphate → proton + hydrogenphosphate + Undecaprenyl phosphate | cytoplasm | 3.6.1.27 | 411476.11.peg.2458 | -